Phosphonate and phosphinate metabolism in Lactobacillus plantarum (strain ATCC BAA-793 / NCIMB 8826 / WCFS1)
Subsystem of Path2Models BMID000000141951, a genome-scale metabolic model of Lactobacillus plantarum (strain ATCC BAA-793 / NCIMB 8826 / WCFS1). It holds 3 reactions and 3 genes.
The model assigns no subsystems; reactions are grouped by the KEGG pathway of their KEGG reaction, so a group may be only a fragment of its pathway. Arrows are two-way because the pipeline did not curate directions.

1. acetyl-CoA:demethylphosphinothricin N-acetyltransferase (MNXR18463_i), EC 2.3.1.-
   H(+) + CoA + N-acetyl demethylphosphinothricin <-> acetyl-CoA(4-) + demethyl-phosphinothricin  (intracellular)
   Genes: lp_3187
   KEGG R08871

2. (2-Aminoethyl)phosphonate:pyruvate aminotransferase (MNXR8053_i), EC 2.6.1.37
   (2-aminoethyl)phosphonic acid zwitterion + pyruvate <-> L-alanine zwitterion + phosphonoacetaldehyde  (intracellular)
   Genes: lp_0710
   KEGG R04152

3. 2-Phosphonoacetaldehyde phosphonohydrolase (MNXR6727_i), EC 3.11.1.1
   H2O + phosphonoacetaldehyde <-> H(+) + acetaldehyde + phosphate  (intracellular)
   Genes: lp_0711
   KEGG R00747